Phosphonate and phosphinate metabolism - Mesorhizobium sp. NBSH29
KEGG pathway mesn00440
Organism: Mesorhizobium sp. NBSH29
Derived from the reference map by orthology, which does not show that the pathway is active here.
Only part of this genome's gene assignments is listed here.
Class: Metabolism > Metabolism of other amino acids

[Reactions]
Methylphosphonate => alpha-D-Ribose 1-methylphosphonate 5-triphosphate. ATP + Methylphosphonate <=> alpha-D-Ribose 1-methylphosphonate 5-triphosphate + Adenine (R10185, EC 2.7.8.37). Catalysed by alpha-D-ribose 1-methylphosphonate 5-triphosphate synthase subunit PhnL: phnL (GA830_04960); alpha-D-ribose 1-methylphosphonate 5-triphosphate synthase subunit PhnH: phnH (GA830_04980); alpha-D-ribose 1-methylphosphonate 5-triphosphate synthase subunit PhnG: phnG (GA830_04985).
